Threonine and Lysine Metabolism in an organism or community that the file does not name
Subsystem of MPB_bin_000002 (msysbio/microbetag), a genome-scale metabolic model of an organism or community that the file does not name. It holds 8 reactions and 6 genes.
The model file names no subsystems; reactions are grouped by the subsystem or pathway that their identifiers have in BiGG, VMH, KEGG or MetaCyc, so a group may be only a fragment of its pathway.

1. Aspartate-semialdehyde dehydrogenase (ASAD), EC 1.2.1.11
   L-Aspartate 4-semialdehyde + NADP+ + Phosphate ⇌ 4-Phospho-L-aspartate + H+ + NADPH  (cytosol)
   Genes: MPB_bin_000002_contig_000001_1436

2. Aspartate kinase (ASPK), EC 2.7.2.4
   L-Aspartate + ATP ⇌ 4-Phospho-L-aspartate + ADP  (cytosol)
   Genes: MPB_bin_000002_contig_000001_1602

3. Dihydrodipicolinate synthase (DHDPS)
   L-Aspartate 4-semialdehyde + Pyruvate → 2,3-Dihydrodipicolinate + 2 H2O + H+  (cytosol)
   Genes: MPB_bin_000002_contig_000001_1325

4. Dihydrodipicolinate reductase (NADPH) (DHDPRy), EC 1.3.1.26
   2,3-Dihydrodipicolinate + H+ + NADPH → NADP+ + 2,3,4,5-Tetrahydrodipicolinate  (cytosol)
   Genes: MPB_bin_000002_contig_000001_1324

5. Tetrahydrodipicolinate succinylase (THDPS), EC 2.3.1.117
   H2O + Succinyl-CoA + 2,3,4,5-Tetrahydrodipicolinate → CoA + N-Succinyl-2-L-amino-6-oxoheptanedioate  (cytosol)

6. Succinyldiaminopimelate transaminase (SDPTA), EC 2.6.1.17
   2-Oxoglutarate + N-Succinyl-LL-2,6-diaminoheptanedioate ⇌ L-Glutamate + N-Succinyl-2-L-amino-6-oxoheptanedioate  (cytosol)

7. Succinyl-diaminopimelate desuccinylase (SDPDS), EC 3.5.1.18
   H2O + N-Succinyl-LL-2,6-diaminoheptanedioate → LL-2,6-Diaminoheptanedioate + Succinate  (cytosol)
   Genes: MPB_bin_000002_contig_000001_1227

8. Diaminopimelate epimerase (DAPE), EC 5.1.1.7
   LL-2,6-Diaminoheptanedioate ⇌ Meso-2,6-Diaminoheptanedioate  (cytosol)
   Genes: MPB_bin_000002_contig_000001_945